644 (emmaatlls/git_repository_emma): Pyrimidine catabolism
Organism: an organism or community that the file does not name
5 reactions and 4 genes.
The model file names no subsystems; reactions are grouped by the subsystem or pathway that their identifiers have in BiGG, VMH, KEGG or MetaCyc, so a group may be only a fragment of its pathway.

1. Dihydropyrimidinase (5,6-dihydrouracil), EC 3.5.2.2
   5,6-dihydrouracil + H2O → N-Carbamoyl-beta-alanine + H+  (cytosol)
   Genes: JMCDPC_01312
   Rhea 16121, 16122; KEGG R02269; MetaNetX MNXR97432

2. B-ureidopropionase, EC 3.5.1.6
   N-Carbamoyl-beta-alanine + H2O + 2 H+ → Beta-Alanine + CO2 + Ammonium  (cytosol)
   Genes: JMCDPC_01313
   Rhea 11184, 11185; KEGG R00905; MetaNetX MNXR96347

3. Dihydropyrimidinase (dihydrothymine), EC 3.5.2.2
   5,6-Dihydrothymine + H2O → 3-Ureidoisobutyrate + H+  (cytosol)
   Genes: JMCDPC_01312
   Rhea 37335, 37336; MetaNetX MNXR97433

4. Dihydrouracil dehydrogenase (NADP), EC 1.3.1.2
   5,6-dihydrouracil + NADP+ ⇌ H+ + NADPH + Uracil  (cytosol)
   Genes: JMCDPC_01309 and JMCDPC_01310
   Rhea 18093, 18094; KEGG R00978; MetaNetX MNXR97814

5. Dihydrothymin dehydrogenase (NADP), EC 1.3.1.2
   5,6-Dihydrothymine + NADP+ ⇌ H+ + NADPH + Thymine  (cytosol)
   Genes: JMCDPC_01309 and JMCDPC_01310
   MetaNetX MNXR97815

Genes: JMCDPC_01312, JMCDPC_01309, JMCDPC_01310, JMCDPC_01313